A KEGG organism pathway
Organism: Nocardioidaceae bacterium TYQ2 (Prokaryotes > Bacteria > Actinomycetota > unclassified Nocardioidaceae) (part 4 of 6)
Derived from the reference map by orthology, which does not show that the pathway is active here.

## Reaction sequence 56
2. Prephenate <=> Phenylpyruvate. Prephenate <=> Phenylpyruvate + H2O + CO2 (R01373, EC 4.2.1.51). Catalysed by prephenate dehydratase: pheA (KLP28_07115).
3. Phenylpyruvate <=> L-Phenylalanine. L-Phenylalanine + 2-Oxoglutarate <=> Phenylpyruvate + L-Glutamate (R00694, EC 2.6.1.1, 2.6.1.9). Catalysed by aspartate aminotransferase: KLP28_05405; histidinol-phosphate aminotransferase: KLP28_02100, hisC.

## Reaction sequence 57
1. Chorismate <=> Prephenate. Reaction R01715 (aroH), as in step 1 of reaction sequence 56.
2. Prephenate <=> 3-(4-Hydroxyphenyl)pyruvate. Prephenate + NAD+ <=> 3-(4-Hydroxyphenyl)pyruvate + CO2 + NADH + H+ (R01728, EC 1.3.1.12). Catalysed by prephenate dehydrogenase: KLP28_16890.
3. 3-(4-Hydroxyphenyl)pyruvate <=> L-Tyrosine. L-Tyrosine + 2-Oxoglutarate <=> 3-(4-Hydroxyphenyl)pyruvate + L-Glutamate (R00734, EC 2.6.1.1, 2.6.1.9). Catalysed by aspartate aminotransferase: KLP28_05405; histidinol-phosphate aminotransferase: KLP28_02100, hisC.

## Reaction sequence 58
1. Dimethylallyl diphosphate + Isopentenyl diphosphate <=> Geranyl diphosphate. Dimethylallyl diphosphate + Isopentenyl diphosphate <=> Diphosphate + Geranyl diphosphate (R01658, EC 2.5.1.1). Catalysed by geranylgeranyl diphosphate synthase, type I: KLP28_02330, KLP28_13265.
2. Geranyl diphosphate + Isopentenyl diphosphate <=> trans,trans-Farnesyl diphosphate. Geranyl diphosphate + Isopentenyl diphosphate <=> Diphosphate + trans,trans-Farnesyl diphosphate (R02003, EC 2.5.1.10). Catalysed by geranylgeranyl diphosphate synthase, type I: KLP28_02330, KLP28_13265.
3. trans,trans-Farnesyl diphosphate + Isopentenyl diphosphate <=> Geranylgeranyl diphosphate. trans,trans-Farnesyl diphosphate + Isopentenyl diphosphate <=> Diphosphate + Geranylgeranyl diphosphate (R02061, EC 2.5.1.29). Catalysed by geranylgeranyl diphosphate synthase, type I: KLP28_02330, KLP28_13265.

## Reaction sequence 59 (genes listed for only part of it)
1. L-Methionine <=> S-Adenosyl-L-methionine. Orthophosphate + Diphosphate + S-Adenosyl-L-methionine <=> ATP + L-Methionine + H2O (R00177, EC 2.5.1.6). Catalysed by S-adenosylmethionine synthetase: metK (KLP28_00060).
2. S-Adenosyl-L-methionine <=> S-Adenosyl-L-homocysteine. S-Adenosyl-L-methionine + DNA cytosine <=> S-Adenosyl-L-homocysteine + 5-Methylcytosine in DNA (R04858, EC 2.1.1.37). Catalysed by DNA (cytosine-5)-methyltransferase 1: KLP28_13390, KLP28_13395.
3. S-Adenosyl-L-homocysteine <=> L-Homocysteine. S-Adenosyl-L-homocysteine + H2O <=> Adenosine + L-Homocysteine (R00192, EC 3.13.2.1). Catalysed by adenosylhomocysteinase: ahcY (KLP28_10545).
4. L-Serine + L-Homocysteine <=> L-Cystathionine. Reaction R01290. No gene is listed for this step.

## Reaction sequence 60 (genes listed for only part of it)
1. Tetrahydrofolate <=> 5,10-Methylenetetrahydrofolate. Reaction R00945 (KLP28_15675), as in step 1 of reaction sequence 47.
2. 5,10-Methylenetetrahydrofolate <=> 5,10-Methenyltetrahydrofolate. 5,10-Methylenetetrahydrofolate + NADP+ <=> 5,10-Methenyltetrahydrofolate + NADPH (R01220, EC 1.5.1.5). Catalysed by methylenetetrahydrofolate dehydrogenase (NADP+) / methenyltetrahydrofolate cyclohydrolase: KLP28_04675.
3. 5,10-Methenyltetrahydrofolate <=> 10-Formyltetrahydrofolate. 5,10-Methenyltetrahydrofolate + H2O <=> 10-Formyltetrahydrofolate + H+ (R01655, EC 3.5.4.9). Catalysed by methylenetetrahydrofolate dehydrogenase (NADP+) / methenyltetrahydrofolate cyclohydrolase: KLP28_04675.
4. 10-Formyltetrahydrofolate <=> Tetrahydrofolate. Reaction R00943. No gene is listed for this step.

## Reaction sequence 61
1. Propanoyl-CoA <=> (S)-Methylmalonyl-CoA. ATP + Propanoyl-CoA + HCO3- <=> ADP + Orthophosphate + (S)-Methylmalonyl-CoA (R01859, EC 6.4.1.3). Catalysed by acetyl-CoA/propionyl-CoA/long-chain acyl-CoA carboxylase, biotin carboxylase, biotin carboxyl carrier protein: KLP28_06425, KLP28_10240; propionyl-CoA/long-chain acyl-CoA carboxylase carboxyl transferase subunit: KLP28_10270.
2. (S)-Methylmalonyl-CoA <=> (R)-Methylmalonyl-CoA. (R)-Methylmalonyl-CoA <=> (S)-Methylmalonyl-CoA (R02765, EC 5.1.99.1). Catalysed by methylmalonyl-CoA/ethylmalonyl-CoA epimerase: mce (KLP28_14835).
3. (R)-Methylmalonyl-CoA <=> Succinyl-CoA (R00833, EC 5.4.99.2). Catalysed by methylmalonyl-CoA mutase: scpA (KLP28_04160), KLP28_04165.

## Reaction sequence 62 (genes listed for only part of it)
1. Sulfate <=> Adenylyl sulfate. ATP + Sulfate <=> Diphosphate + Adenylyl sulfate (R00529, EC 2.7.7.4). Catalysed by sulfate adenylyltransferase subunit 1: KLP28_09520; sulfate adenylyltransferase subunit 2: cysD (KLP28_09525).
2. Adenylyl sulfate <=> 3'-Phosphoadenylyl sulfate. Reaction R00509. No gene is listed for this step.
3. 3'-Phosphoadenylyl sulfate <=> Sulfite. Thioredoxin + 3'-Phosphoadenylyl sulfate <=> Thioredoxin disulfide + Sulfite + Adenosine 3',5'-bisphosphate (R02021, EC 1.8.4.8). Catalysed by phosphoadenosine phosphosulfate reductase: KLP28_15660.
4. Sulfite <=> Hydrogen sulfide. Hydrogen sulfide + 6 Oxidized ferredoxin + 3 H2O <=> Sulfite + 6 Reduced ferredoxin + 6 H+ (R00859, EC 1.8.7.1). Catalysed by sulfite reductase (ferredoxin): KLP28_15670.

## Reaction sequence 63 (genes listed for only part of it)
1. Pyruvate <=> (R)-2-Methylmalate. Reaction R07399. No gene is listed for this step.
2. (R)-2-Methylmalate <=> 2-Methylmaleate. (R)-2-Methylmalate <=> 2-Methylmaleate + H2O (R03896, EC 4.2.1.35). Catalysed by 3-isopropylmalate/(R)-2-methylmalate dehydratase large subunit: leuC; 3-isopropylmalate/(R)-2-methylmalate dehydratase small subunit: leuD.
3. 2-Methylmaleate <=> D-erythro-3-Methylmalate. 2-Methylmaleate + H2O <=> D-erythro-3-Methylmalate (R03898, EC 4.2.1.35). Catalysed by 3-isopropylmalate/(R)-2-methylmalate dehydratase large subunit: leuC; 3-isopropylmalate/(R)-2-methylmalate dehydratase small subunit: leuD.
4. D-erythro-3-Methylmalate <=> 2-Oxobutanoate. 2-Oxobutanoate + CO2 + NADH + H+ <=> D-erythro-3-Methylmalate + NAD+ (R00994, EC 1.1.1.85). Catalysed by 3-isopropylmalate dehydrogenase: KLP28_01450.

## Reaction sequence 64 (genes listed for only part of it)
1. D-Glucose 1-phosphate <=> ADP-glucose. ATP + D-Glucose 1-phosphate <=> Diphosphate + ADP-glucose (R00948, EC 2.7.7.27). Catalysed by glucose-1-phosphate adenylyltransferase: KLP28_15685.
2. ADP-glucose <=> Amylose. Reaction R02421. No gene is listed for this step.
3. Amylose <=> Starch (R02110, EC 2.4.1.18). Catalysed by 1,4-alpha-glucan branching enzyme: glgB (KLP28_14920).
4. Starch <=> Maltodextrin. Starch + n H2O <=> (n+1) Maltodextrin (R11261, EC 3.2.1.68). Catalysed by isoamylase: glgX (KLP28_14940).
5. Maltodextrin <=> 1-alpha-D-[(1->4)-alpha-D-Glucosyl](n-1)-alpha-D-glucopyranoside. Reaction R01824. No gene is listed for this step.
6. 1-alpha-D-[(1->4)-alpha-D-Glucosyl](n-1)-alpha-D-glucopyranoside <=> alpha,alpha-Trehalose. Reaction R11256. No gene is listed for this step.

## Reaction sequence 65 (genes listed for only part of it)
1. Betaine <=> N,N-Dimethylglycine. Betaine + NADH + H+ + Oxygen <=> N,N-Dimethylglycine + NAD+ + Formaldehyde + H2O (R13016, EC 1.14.13.251). Catalysed by glycine betaine monooxygenase A: KLP28_12830; glycine betaine monooxygenase B: KLP28_12835.
2. N,N-Dimethylglycine <=> Sarcosine. Reaction R01564 or R01565 or R13028. No gene is listed for this step.
3. Sarcosine <=> Glycine. Reaction R00610 or R12967 or R13029. No gene is listed for this step.
4. Glycine <=> L-Serine. Reaction R00945 (KLP28_15675), as in step 1 of reaction sequence 47.
5. L-Serine <=> Pyruvate. L-Serine <=> Pyruvate + Ammonia (R00220, EC 4.3.1.19). Catalysed by threonine dehydratase: KLP28_11730.

## Reaction sequence 66 (genes listed for only part of it)
1. Glycine + NAD+ <=> ADP-5-ethyl-4-methylthiazole-2-carboxylate. Reaction R12026. No gene is listed for this step.
2. ADP-5-ethyl-4-methylthiazole-2-carboxylate <=> 2-(2-Carboxy-4-methylthiazol-5-yl)ethyl phosphate. Reaction R10711. No gene is listed for this step.
3. New starting compound: Aminoimidazole ribotide <=> 4-Amino-2-methyl-5-(phosphooxymethyl)pyrimidine. Reaction R03472. No gene is listed for this step.
4. 4-Amino-2-methyl-5-(phosphooxymethyl)pyrimidine <=> 4-Amino-5-hydroxymethyl-2-methylpyrimidine diphosphate. Reaction R04509 (thiD), as in step 3 of reaction sequence 29.
5. 4-Amino-5-hydroxymethyl-2-methylpyrimidine diphosphate + 2-(2-Carboxy-4-methylthiazol-5-yl)ethyl phosphate <=> Thiamin monophosphate. 4-Amino-5-hydroxymethyl-2-methylpyrimidine diphosphate + 2-(2-Carboxy-4-methylthiazol-5-yl)ethyl phosphate <=> Thiamin monophosphate + Diphosphate + CO2 (R10712, EC 2.5.1.3). Catalysed by thiamine-phosphate pyrophosphorylase: thiE.
6. Thiamin monophosphate <=> Thiamin diphosphate. ATP + Thiamin monophosphate <=> ADP + Thiamin diphosphate (R00617, EC 2.7.4.16). Catalysed by thiamine-monophosphate kinase: KLP28_01240.

## Reaction sequence 67
1. Nitrate <=> Nitrite. Nitrite + Acceptor + H2O <=> Nitrate + Reduced acceptor (R00798, EC 1.7.99.-). Catalysed by assimilatory nitrate reductase electron transfer subunit: KLP28_06250; assimilatory nitrate reductase catalytic subunit: KLP28_06245.
2. Nitrite <=> Ammonia. Ammonia + 3 NAD+ + 2 H2O <=> Nitrite + 3 NADH + 3 H+ (R00787, EC 1.7.1.15). Catalysed by nitrite reductase (NADH) large subunit: nirB (KLP28_06255); nitrite reductase (NADH) small subunit: nirD (KLP28_06260).

## Reaction sequence 68
1. Starch <=> D-Glucose 1-phosphate. Starch + Orthophosphate <=> Amylose + D-Glucose 1-phosphate (R02111, EC 2.4.1.1). Catalysed by glycogen phosphorylase: glgP (KLP28_14930).
2. D-Glucose 1-phosphate <=> D-Glucose 6-phosphate (R08639, EC 5.4.2.2). Catalysed by phosphoglucomutase: pgm.

## Reaction sequence 69 (genes listed for only part of it)
1. GMP <=> Guanosine. GMP + H2O <=> Guanosine + Orthophosphate (R01227, EC 3.1.3.5). Catalysed by 5'-nucleotidase: KLP28_11315; 5'-nucleotidase / UDP-sugar diphosphatase: KLP28_13230.
2. Guanosine <=> Guanine. Guanosine + Orthophosphate <=> Guanine + alpha-D-Ribose 1-phosphate (R02147, EC 2.4.2.1). Catalysed by purine-nucleoside phosphorylase: KLP28_10215; purine-nucleoside/S-methyl-5'-thioadenosine phosphorylase / adenosine deaminase: pgeF.
3. Guanine <=> Xanthine. Reaction R01676. No gene is listed for this step.
4. Xanthine <=> Urate. Reaction R02103 or R02107. No gene is listed for this step.

## Further reactions
3-Hydroxypropionyl-CoA <=> Propenoyl-CoA. 3-Hydroxypropionyl-CoA <=> Propenoyl-CoA + H2O (R03045, EC 4.2.1.17). Catalysed by 3-hydroxyacyl-CoA dehydrogenase / enoyl-CoA hydratase / 3-hydroxybutyryl-CoA epimerase: KLP28_06190.
Propanoyl-CoA <=> L-erythro-3-Methylmalyl-CoA. Propanoyl-CoA + Glyoxylate <=> L-erythro-3-Methylmalyl-CoA (R00934, EC 4.1.3.24). Catalysed by malyl-CoA/(S)-citramalyl-CoA lyase: KLP28_00560.
(3S)-Citramalyl-CoA <=> Acetyl-CoA + Pyruvate (R00237, EC 4.1.3.25). Catalysed by malyl-CoA/(S)-citramalyl-CoA lyase: KLP28_00560.
7,9,12-Octaketide intermediate 3 <=> Octaketide bicyclic intermediate. 7,9,12-Octaketide intermediate 3 <=> Octaketide bicyclic intermediate + H2O (R09305, EC 4.-.-.-). Catalysed by cyclase: KLP28_13045.
OPC8-CoA <=> trans-2-Enoyl-OPC8-CoA. OPC8-CoA + FAD <=> trans-2-Enoyl-OPC8-CoA + FADH2 (R07888, EC 1.3.3.6). Catalysed by acyl-CoA oxidase: KLP28_08920.
OPC6-CoA <=> trans-2-Enoyl-OPC6-CoA. OPC6-CoA + FAD <=> trans-2-Enoyl-OPC6-CoA + FADH2 (R07892, EC 1.3.3.6). Catalysed by acyl-CoA oxidase: KLP28_08920.
OPC4-CoA <=> trans-2-Enoyl-OPC4-CoA. OPC4-CoA + FAD <=> trans-2-Enoyl-OPC4-CoA + FADH2 (R07896, EC 1.3.3.6). Catalysed by acyl-CoA oxidase: KLP28_08920.
(2S)-Ethylmalonyl-CoA <=> (2R)-Ethylmalonyl-CoA (R09979, EC 5.1.99.1). Catalysed by methylmalonyl-CoA/ethylmalonyl-CoA epimerase: mce.
(2R)-Ethylmalonyl-CoA <=> (2S)-Methylsuccinyl-CoA (R09292, EC 5.4.99.63). Catalysed by ethylmalonyl-CoA mutase: KLP28_14750.
2-Oxoglutarate <=> L-Glutamate. L-Glutamate + NADP+ + H2O <=> 2-Oxoglutarate + Ammonia + NADPH + H+ (R00248, EC 1.4.1.13). Catalysed by glutamate synthase (NADPH) large chain: gltB (KLP28_01925); glutamate synthase (NADPH) small chain: KLP28_01920.
D-Erythrose 4-phosphate + Glycerone phosphate <=> Sedoheptulose 1,7-bisphosphate. Sedoheptulose 1,7-bisphosphate <=> Glycerone phosphate + D-Erythrose 4-phosphate (R01829, EC 4.1.2.13). Catalysed by fructose-bisphosphate aldolase, class II: fbaA.
5'-Methylthioadenosine <=> S-Methyl-5-thio-D-ribose 1-phosphate. 5'-Methylthioadenosine + Orthophosphate <=> Adenine + S-Methyl-5-thio-D-ribose 1-phosphate (R01402, EC 2.4.2.28). Catalysed by 5'-methylthioadenosine phosphorylase: KLP28_15525; purine-nucleoside/S-methyl-5'-thioadenosine phosphorylase / adenosine deaminase: pgeF.
Chorismate <=> 2-Amino-2-deoxyisochorismate. 2-Amino-2-deoxyisochorismate + L-Glutamate <=> Chorismate + L-Glutamine (R08956, EC 2.6.1.86). Catalysed by 2-amino-4-deoxychorismate synthase: KLP28_05890.
Dolichyl phosphate D-mannose + [Protein]-L-serine <=> (Man)1 (Ser/Thr)1. Dolichyl phosphate D-mannose + [Protein]-L-serine <=> Dolichyl phosphate + G13027 (R07620, EC 2.4.1.109). Catalysed by dolichyl-phosphate-mannose-protein mannosyltransferase: KLP28_11435.
5-Oxopentanoate <=> Glutarate. 5-Oxopentanoate + NAD+ + H2O <=> Glutarate + NADH + H+ (R02401, EC 1.2.1.20). Catalysed by succinate-semialdehyde dehydrogenase / glutarate-semialdehyde dehydrogenase: KLP28_03300, KLP28_04825, KLP28_08730.
Glutaryl-CoA <=> Crotonoyl-CoA. Glutaryl-CoA + Electron-transferring flavoprotein <=> Crotonoyl-CoA + Reduced electron-transferring flavoprotein + CO2 (R02488, EC 1.3.8.6). Catalysed by glutaryl-CoA dehydrogenase: KLP28_05705, KLP28_10005.
L-Lysine <=> D-Lysine (R00460, EC 5.1.1.10). Catalysed by amino-acid racemase: KLP28_03810.
L-2-Aminoadipate 6-semialdehyde <=> L-2-Aminoadipate (R13037). Catalysed by L-aminoadipate-semialdehyde dehydrogenase: KLP28_02020, KLP28_02030.
L-2-Aminoadipate <=> 2-Oxoadipate. L-2-Aminoadipate + 2-Oxoglutarate <=> 2-Oxoadipate + L-Glutamate (R01939, EC 2.6.1.39). Catalysed by 2-aminoadipate transaminase: KLP28_06810.
Glycolate + Oxygen <=> Glyoxylate + Hydrogen peroxide (R00475, EC 1.1.3.15). Catalysed by glycolate dehydrogenase FAD-linked subunit: KLP28_14145.
Glyoxylate + L-Glutamate <=> 2-Oxoglutarate + Glycine. Glycine + 2-Oxoglutarate <=> Glyoxylate + L-Glutamate (R00372, EC 2.6.1.-). Catalysed by 2-aminoadipate transaminase: KLP28_06810.
Glyoxylate <=> Glycine. L-Alanine + Glyoxylate <=> Pyruvate + Glycine (R00369, EC 2.6.1.-). Catalysed by 2-aminoadipate transaminase: KLP28_06810.
3-Ketoglutaryl-[acp] methyl ester <=> 3-Hydroxyglutaryl-[acp] methyl ester. 3-Ketoglutaryl-[acp] methyl ester + NADPH + H+ <=> 3-Hydroxyglutaryl-[acp] methyl ester + NADP+ (R10116, EC 1.1.1.100). Catalysed by 3-oxoacyl-[acyl-carrier protein] reductase: KLP28_10040, KLP28_15285, KLP28_16405.
3-Ketopimeloyl-[acp] methyl ester <=> 3-Hydroxypimeloyl-[acp] methyl ester. 3-Ketopimeloyl-[acp] methyl ester + NADPH + H+ <=> 3-Hydroxypimeloyl-[acp] methyl ester + NADP+ (R10120, EC 1.1.1.100). Catalysed by 3-oxoacyl-[acyl-carrier protein] reductase: KLP28_10040, KLP28_15285, KLP28_16405.
2-Methoxy-6-all-trans-polyprenyl-1,4-benzoquinol <=> 5-Methoxy-2-methyl-3-(all-trans-polyprenyl)benzene-1,4-diol. S-Adenosyl-L-methionine + 2-Methoxy-6-all-trans-polyprenyl-1,4-benzoquinol <=> S-Adenosyl-L-homocysteine + 5-Methoxy-2-methyl-3-(all-trans-polyprenyl)benzene-1,4-diol (R09737, EC 2.1.1.201). Catalysed by demethylmenaquinone methyltransferase / 2-methoxy-6-polyprenyl-1,4-benzoquinol methylase: KLP28_04580.
UDP-glucose <=> UDP-glucuronate. UDP-glucose + H2O + 2 NAD+ <=> UDP-glucuronate + 2 NADH + 2 H+ (R00286, EC 1.1.1.22). Catalysed by UDPglucose 6-dehydrogenase: KLP28_00985, KLP28_09530.
trans-Cinnamate <=> cis-3-(3-Carboxyethenyl)-3,5-cyclohexadiene-1,2-diol. trans-Cinnamate + Oxygen + NADH + H+ <=> cis-3-(3-Carboxyethenyl)-3,5-cyclohexadiene-1,2-diol + NAD+ (R06783, EC 1.14.12.19). Catalysed by 3-phenylpropionate/trans-cinnamate dioxygenase ferredoxin reductase component: KLP28_09980, KLP28_11175; 3-phenylpropionate/trans-cinnamate dioxygenase ferredoxin component: KLP28_15810, KLP28_16870.
5-Carboxy-2-pentenoyl-CoA <=> (3S)-3-Hydroxyadipyl-CoA. 5-Carboxy-2-pentenoyl-CoA + H2O <=> (3S)-3-Hydroxyadipyl-CoA (R06942, EC 4.2.1.17). Catalysed by 3-hydroxyacyl-CoA dehydrogenase / enoyl-CoA hydratase / 3-hydroxybutyryl-CoA epimerase: KLP28_06190.
(3S)-3-Hydroxyadipyl-CoA <=> 3-Oxoadipyl-CoA. (3S)-3-Hydroxyadipyl-CoA + NAD+ <=> 3-Oxoadipyl-CoA + NADH + H+ (R06941, EC 1.1.1.157, 1.1.1.35). Catalysed by 3-hydroxybutyryl-CoA dehydrogenase: KLP28_13625, KLP28_14775; 3-hydroxyacyl-CoA dehydrogenase / enoyl-CoA hydratase / 3-hydroxybutyryl-CoA epimerase: KLP28_06190.
3-Hydroxy-L-kynurenine <=> 3-Hydroxyanthranilate. 3-Hydroxy-L-kynurenine + H2O <=> 3-Hydroxyanthranilate + L-Alanine (R02668, EC 3.7.1.3). Catalysed by kynureninase: KLP28_16855.
Oxaloacetate <=> L-Aspartate. L-Aspartate + 2-Oxoglutarate <=> Oxaloacetate + L-Glutamate (R00355, EC 2.6.1.1). Catalysed by aspartate aminotransferase: KLP28_05405.
(6Z,9Z,12Z,15Z,18Z,21Z)-Tetracosahexaenoyl-CoA => (2E,6Z,9Z,12Z,15Z,18Z,21Z)-Tetracosaheptaenoyl-CoA. (6Z,9Z,12Z,15Z,18Z,21Z)-Tetracosahexaenoyl-CoA + Oxygen <=> (2E,6Z,9Z,12Z,15Z,18Z,21Z)-Tetracosaheptaenoyl-CoA + Hydrogen peroxide (R07934, EC 1.3.3.6). Catalysed by acyl-CoA oxidase: KLP28_08920.
(6Z,9Z,12Z,15Z,18Z)-Tetracosapentaenoyl-CoA => (2E,6Z,9Z,12Z,15Z,18Z)-Tetracosahexaenoyl-CoA. (6Z,9Z,12Z,15Z,18Z)-Tetracosapentaenoyl-CoA + Oxygen <=> (2E,6Z,9Z,12Z,15Z,18Z)-Tetracosahexaenoyl-CoA + Hydrogen peroxide (R07950, EC 1.3.3.6). Catalysed by acyl-CoA oxidase: KLP28_08920.
N-Acetyl-L-citrulline <=> L-Citrulline. N-Acetyl-L-citrulline + H2O <=> Acetate + L-Citrulline (R09107, EC 3.5.1.16). Catalysed by acetylornithine deacetylase: KLP28_10670.
Anthraniloyl-CoA <=> 2-Methylquinolin-4-ol. Anthraniloyl-CoA + 2 Malonyl-CoA <=> 2-Methylquinolin-4-ol + 3 CO2 + 3 CoA (R12049, EC 2.3.1.-). Catalysed by acyl carrier protein: KLP28_03240.
Indoleglycerol phosphate <=> Indole. Indoleglycerol phosphate <=> Indole + D-Glyceraldehyde 3-phosphate (R02340, EC 4.2.1.20). Catalysed by tryptophan synthase alpha chain: KLP28_01945; tryptophan synthase beta chain: trpB; tryptophan synthase beta chain: KLP28_10780.
Acetate <=> Acetyl-CoA. ATP + Acetate + CoA <=> AMP + Diphosphate + Acetyl-CoA (R00235, EC 6.2.1.1). Catalysed by acetyl-CoA synthetase: acs (KLP28_08505).
5,10-Methylenetetrahydrofolate <=> 5-Methyltetrahydrofolate. 5-Methyltetrahydrofolate + NAD+ <=> 5,10-Methylenetetrahydrofolate + NADH + H+ (R07168, EC 1.5.1.54). Catalysed by methylenetetrahydrofolate reductase (NADH): metF (KLP28_02325).
2-Oxo-3-hydroxy-4-phosphobutanoate <=> O-Phospho-4-hydroxy-L-threonine. O-Phospho-4-hydroxy-L-threonine + 2-Oxoglutarate <=> 2-Oxo-3-hydroxy-4-phosphobutanoate + L-Glutamate (R05085, EC 2.6.1.52). Catalysed by phosphoserine aminotransferase: KLP28_10940.
Pyridoxine phosphate <=> Pyridoxal phosphate. Pyridoxine phosphate + Oxygen <=> Hydrogen peroxide + Pyridoxal phosphate (R00278, EC 1.4.3.5). Catalysed by pyridoxamine 5'-phosphate oxidase: pdxH (KLP28_10975).
Thiamin monophosphate <=> Thiamine. Thiamin monophosphate + H2O <=> Thiamine + Orthophosphate (R02135, EC 3.1.3.100). Catalysed by ribosome biogenesis GTPase / thiamine phosphate phosphatase: rsgA (KLP28_14490).
5,6-Dihydrouracil <=> 3-Ureidopropionate. 5,6-Dihydrouracil + H2O <=> 3-Ureidopropionate (R02269, EC 3.5.2.2). Catalysed by dihydropyrimidinase: KLP28_13030.
(R)-5,6-Dihydrothymine <=> (R)-3-Ureidoisobutyrate. (R)-5,6-Dihydrothymine + H2O <=> (R)-3-Ureidoisobutyrate (R03055, EC 3.5.2.2). Catalysed by dihydropyrimidinase: KLP28_13030.
L-Threonine <=> 2-Oxobutanoate. L-Threonine <=> 2-Oxobutanoate + Ammonia (R00996, EC 4.3.1.19). Catalysed by threonine dehydratase: KLP28_11730.
6-Amino-6-deoxyfutalosine <=> Futalosine. 6-Amino-6-deoxyfutalosine + H2O <=> Futalosine + Ammonia (R10695, EC 3.5.4.40). Catalysed by aminodeoxyfutalosine deaminase: add (KLP28_11635).
Ammonia <=> L-Glutamine. ATP + L-Glutamate + Ammonia <=> ADP + Orthophosphate + L-Glutamine (R00253, EC 6.3.1.2). Catalysed by glutamine synthetase: glnA (KLP28_02795), KLP28_03080.
Very-long-chain acyl-CoA <=> Very-long-chain alpha-carboxyacyl-CoA. ATP + Very-long-chain acyl-CoA + HCO3- <=> ADP + Orthophosphate + Very-long-chain alpha-carboxyacyl-CoA (R13256, EC 6.4.1.-). Catalysed by acetyl-CoA/propionyl-CoA/long-chain acyl-CoA carboxylase, biotin carboxylase, biotin carboxyl carrier protein: KLP28_06425, KLP28_10240; propionyl-CoA/long-chain acyl-CoA carboxylase carboxyl transferase subunit: KLP28_10270.
(2R)-3-Sulfolactate <=> 3-Sulfopyruvate. (2R)-3-Sulfolactate + NAD+ <=> 3-Sulfopyruvate + NADH + H+ (R07136, EC 1.1.1.37). Catalysed by malate dehydrogenase: KLP28_04220.
Propanoyl-CoA <=> Propenoyl-CoA. Propanoyl-CoA + Oxygen <=> Propenoyl-CoA + Hydrogen peroxide (R12356, EC 1.3.3.6). Catalysed by acyl-CoA oxidase: KLP28_08920.
Acetoacetate <=> Acetone. Acetoacetate <=> Acetone + CO2 (R01366, EC 4.1.1.4). Catalysed by acetoacetate decarboxylase: KLP28_13620.
Decaprenol phosphate + UDP-N-acetyl-D-glucosamine <=> GlcNAc-pyrophosphoryldecaprenol. UDP-N-acetyl-D-glucosamine + Decaprenol phosphate <=> UMP + GlcNAc-pyrophosphoryldecaprenol (R12075, EC 2.7.8.35). Catalysed by UDP-GlcNAc:undecaprenyl-phosphate/decaprenyl-phosphate GlcNAc-1-phosphate transferase: KLP28_14680.
Glycolipid 4 <=> Glycolipid 5. UDP-alpha-D-galactofuranose + Glycolipid 4 <=> UDP + Glycolipid 5 (R12080, EC 2.4.1.288). Catalysed by galactofuranosylgalactofuranosylrhamnosyl-N-acetylglucosaminyl-diphospho-decaprenol beta-1,5/1,6-galactofuranosyltransferase: KLP28_10470.
1D-myo-Inositol 3-phosphate <=> myo-Inositol. 1D-myo-Inositol 3-phosphate + H2O <=> myo-Inositol + Orthophosphate (R01187, EC 3.1.3.25). Catalysed by myo-inositol-1(or 4)-monophosphatase: KLP28_15110.
L-Arginine <=> Agmatine. L-Arginine <=> Agmatine + CO2 (R00566, EC 4.1.1.19). Catalysed by arginine decarboxylase: KLP28_13125.
N-Acetylputrescine <=> N4-Acetylaminobutanal. N-Acetylputrescine + H2O + Oxygen <=> N4-Acetylaminobutanal + Ammonia + Hydrogen peroxide (R04025, EC 1.4.3.4). Catalysed by monoamine oxidase: KLP28_12290.
alpha-D-Galactose <=> alpha-D-Galactose 1-phosphate. ATP + alpha-D-Galactose <=> ADP + alpha-D-Galactose 1-phosphate (R01092, EC 2.7.1.6). Catalysed by galactokinase: KLP28_14605.
1-Acyl-sn-glycerol 3-phosphate <=> Phosphatidate. Phosphatidate + CoA <=> 1-Acyl-sn-glycerol 3-phosphate + Acyl-CoA (R02241, EC 2.3.1.51). Catalysed by 1-acyl-sn-glycerol-3-phosphate acyltransferase: KLP28_02415.
1,2-Diacyl-sn-glycerol <=> Triacylglycerol. Triacylglycerol + CoA <=> 1,2-Diacyl-sn-glycerol + Acyl-CoA (R02251, EC 2.3.1.20). Catalysed by wax synthase / diacylglycerol O-acyltransferase: KLP28_10645, KLP28_11705, KLP28_11965, KLP28_12135, KLP28_15435.
Succinate semialdehyde <=> Succinate. Succinate semialdehyde + NAD+ + H2O <=> Succinate + NADH + H+ (R00713, EC 1.2.1.16). Catalysed by succinate-semialdehyde dehydrogenase / glutarate-semialdehyde dehydrogenase: KLP28_03300, KLP28_04825, KLP28_08730.
Succinate semialdehyde <=> Succinate. Succinate semialdehyde + NADP+ + H2O <=> Succinate + NADPH + H+ (R00714, EC 1.2.1.16, 1.2.1.79). Catalysed by succinate-semialdehyde dehydrogenase / glutarate-semialdehyde dehydrogenase: KLP28_03300, KLP28_04825, KLP28_08730.
Phosphatidate <=> CDP-diacylglycerol. CTP + Phosphatidate <=> Diphosphate + CDP-diacylglycerol (R01799, EC 2.7.7.41). Catalysed by phosphatidate cytidylyltransferase: KLP28_01025.
L-Ornithine <=> D-Ornithine (R00672, EC 5.1.1.10). Catalysed by amino-acid racemase: KLP28_03810.
L-Arogenate <=> L-Phenylalanine. L-Arogenate <=> L-Phenylalanine + H2O + CO2 (R00691, EC 4.2.1.51). Catalysed by prephenate dehydratase: pheA.
L-Glutamate 5-semialdehyde <=> L-Glutamate. L-Glutamate 5-semialdehyde + NADP+ + H2O <=> L-Glutamate + NADPH + H+ (R13148, EC 1.2.1.88). Catalysed by 1-pyrroline-5-carboxylate dehydrogenase: pruA (KLP28_10655).
O-Acetyl-L-serine + Hydrogen sulfide <=> L-Cysteine. O-Acetyl-L-serine + Hydrogen sulfide <=> L-Cysteine + Acetate (R00897, EC 2.5.1.47). Catalysed by cysteine synthase: cysK (KLP28_01310).
Hexadecanoic acid <=> Palmitoyl-CoA. ATP + Hexadecanoic acid + CoA <=> AMP + Palmitoyl-CoA + Diphosphate (R01280, EC 6.2.1.3). Catalysed by long-chain-fatty-acid---CoA ligase: KLP28_01830, KLP28_02465, KLP28_03575, KLP28_05465.
Ubiquinone + NADH + H+ => Ubiquinol + NAD+. Ubiquinone + NADH + H+ + 4 H+ <=> Ubiquinol + NAD+ + 4 H+ (R11945, EC 7.1.1.2). Catalysed by NADH-quinone oxidoreductase subunit A: KLP28_04575, KLP28_07965, KLP28_14070; NADH-quinone oxidoreductase subunit B: KLP28_04570; NADH-quinone oxidoreductase subunit C: KLP28_04565; NADH-quinone oxidoreductase subunit D: KLP28_04560; NADH-quinone oxidoreductase subunit E: nuoE (KLP28_04555); NADH-quinone oxidoreductase subunit F: nuoF (KLP28_04550); NADH-quinone oxidoreductase subunit G: KLP28_04545; NADH-quinone oxidoreductase subunit H: nuoH (KLP28_04540), KLP28_07975, KLP28_14080; NADH-quinone oxidoreductase subunit I: nuoI (KLP28_04535); NADH-quinone oxidoreductase subunit J: KLP28_04530, KLP28_07980, KLP28_14085; NADH-quinone oxidoreductase subunit K: nuoK (KLP28_04525); NADH-quinone oxidoreductase subunit L: nuoL (KLP28_04520), KLP28_07990, KLP28_14095; NADH-quinone oxidoreductase subunit M: KLP28_04515, KLP28_07995, KLP28_14100; NADH-quinone oxidoreductase subunit N: nuoN (KLP28_04510), KLP28_08000, KLP28_14105; NAD(P)H-quinone oxidoreductase subunit 4L: KLP28_07985, KLP28_14090.
D-Ribose 5-phosphate <=> 5-Phospho-alpha-D-ribose 1-diphosphate. ATP + D-Ribose 5-phosphate <=> AMP + 5-Phospho-alpha-D-ribose 1-diphosphate (R01049, EC 2.7.6.1). Catalysed by ribose-phosphate pyrophosphokinase: KLP28_11530.
D-Ribose 5-phosphate + D-Glyceraldehyde 3-phosphate + L-Glutamine <=> Pyridoxal phosphate. D-Ribose 5-phosphate + D-Glyceraldehyde 3-phosphate + L-Glutamine <=> Pyridoxal phosphate + L-Glutamate + 3 H2O + Orthophosphate (R10089, EC 4.3.3.6). Catalysed by pyridoxal 5'-phosphate synthase pdxS subunit: pdxS (KLP28_00360); pyridoxal 5'-phosphate synthase pdxT subunit: pdxT (KLP28_00335).
2-Oxoadipate <=> Glutaryl-CoA. 2-Oxoadipate + CoA + NAD+ <=> Glutaryl-CoA + CO2 + NADH + H+ (R01933, EC 1.2.1.-). Catalysed by dihydrolipoyl dehydrogenase: lpdA.
Malonyl-[acyl-carrier protein] + Hexadecanoyl-[acp] <=> 3-Oxostearoyl-[acp]. Hexadecanoyl-[acp] + Malonyl-[acyl-carrier protein] <=> 3-Oxostearoyl-[acp] + Acyl-carrier protein + CO2 (R07762, EC 2.3.1.-). Catalysed by fatty acid synthase, bacteria type: KLP28_14995.
3-Oxostearoyl-[acp] <=> (3R)-3-Hydroxyoctadecanoyl-[acyl-carrier protein]. 3-Oxostearoyl-[acp] + NADPH + H+ <=> (3R)-3-Hydroxyoctadecanoyl-[acyl-carrier protein] + NADP+ (R07763, EC 1.1.1.100, 2.3.1.-). Catalysed by 3-oxoacyl-[acyl-carrier protein] reductase: KLP28_10040, KLP28_15285, KLP28_16405; fatty acid synthase, bacteria type: KLP28_14995.
(3R)-3-Hydroxyoctadecanoyl-[acyl-carrier protein] <=> (2E)-Octadecenoyl-[acp]. (3R)-3-Hydroxyoctadecanoyl-[acyl-carrier protein] <=> (2E)-Octadecenoyl-[acp] + H2O (R07764, EC 2.3.1.-). Catalysed by fatty acid synthase, bacteria type: KLP28_14995.
(2E)-Octadecenoyl-[acp] <=> Octadecanoyl-[acyl-carrier protein]. (2E)-Octadecenoyl-[acp] + NADH + H+ <=> Octadecanoyl-[acyl-carrier protein] + NAD+ (R07765, EC 2.3.1.-). Catalysed by fatty acid synthase, bacteria type: KLP28_14995.
Retinol <=> Retinal. Retinol + NAD+ <=> Retinal + NADH + H+ (R02124, EC 1.1.1.1). Catalysed by alcohol dehydrogenase: KLP28_16505.
CoA <=> Acyl-carrier protein. CoA + Apo-[acyl-carrier protein] <=> Adenosine 3',5'-bisphosphate + Acyl-carrier protein (R01625, EC 2.7.8.7). Catalysed by holo-[acyl-carrier protein] synthase: KLP28_04990, KLP28_15000.
Hexadecanoyl-[acp] <=> Palmitoyl-CoA. Hexadecanoyl-[acp] + CoA <=> Palmitoyl-CoA + Acyl-carrier protein (R10700, EC 2.3.1.-). Catalysed by fatty acid synthase, bacteria type: KLP28_14995.
Acetoacetyl-CoA <=> Acetoacetate. ATP + Acetoacetate + CoA <=> AMP + Diphosphate + Acetoacetyl-CoA (R01357, EC 6.2.1.16). Catalysed by acetoacetyl-CoA synthetase: KLP28_11395.
Acetoacetyl-CoA <=> (S)-3-Hydroxybutanoyl-CoA. (S)-3-Hydroxybutanoyl-CoA + NADP+ <=> Acetoacetyl-CoA + NADPH + H+ (R01976, EC 1.1.1.157). Catalysed by 3-hydroxybutyryl-CoA dehydrogenase: KLP28_13625, KLP28_14775.
(S)-3-Hydroxybutanoyl-CoA <=> (R)-3-Hydroxybutanoyl-CoA (R03276, EC 5.1.2.3). Catalysed by 3-hydroxyacyl-CoA dehydrogenase / enoyl-CoA hydratase / 3-hydroxybutyryl-CoA epimerase: KLP28_06190.
(R)-3-Hydroxybutanoyl-CoA <=> Poly-beta-hydroxybutyrate. n (R)-3-Hydroxybutanoyl-CoA <=> Poly-beta-hydroxybutyrate + n CoA (R04254, EC 2.3.1.304). Catalysed by poly[(R)-3-hydroxyalkanoate] polymerase subunit PhaC: KLP28_09995, KLP28_10705, KLP28_13610.
Butanoyl-CoA <=> Crotonoyl-CoA. Butanoyl-CoA + NADP+ <=> Crotonoyl-CoA + NADPH + H+ (R09738, EC 1.3.1.86). Catalysed by crotonyl-CoA reductase: ccrA (KLP28_14805).
Propanoyl-CoA <=> Enzyme N6-(S-propyldihydrolipoyl)lysine. Propanoyl-CoA + Enzyme N6-(dihydrolipoyl)lysine <=> CoA + Enzyme N6-(S-propyldihydrolipoyl)lysine (R10998, EC 2.3.1.168). Catalysed by 2-oxoisovalerate dehydrogenase E2 component (dihydrolipoyl transacylase): KLP28_05605.
2,5-Dichloro-4-oxohex-2-enedioate <=> 2,5-Dichloro-carboxymethylenebut-2-en-4-olide. 2,5-Dichloro-carboxymethylenebut-2-en-4-olide + H2O <=> 2,5-Dichloro-4-oxohex-2-enedioate (R06835, EC 3.1.1.45). Catalysed by carboxymethylenebutenolidase: KLP28_02125.
L-Glutamate <=> L-Glutamine. L-Glutamine + H2O <=> L-Glutamate + Ammonia (R00256, EC 3.5.1.2, 6.3.5.5). Catalysed by glutaminase: KLP28_13920; carbamoyl-phosphate synthase large subunit: carB; carbamoyl-phosphate synthase small subunit: carA; phosphoribosylformylglycinamidine synthase subunit PurQ / glutaminase: purQ.
L-Glutamate <=> D-Glutamate (R00260, EC 5.1.1.3). Catalysed by glutamate racemase: murI (KLP28_10155).
2-Oxoglutarate <=> L-Glutamate. 2 L-Glutamate + NADP+ <=> L-Glutamine + 2-Oxoglutarate + NADPH + H+ (R00114, EC 1.4.1.13). Catalysed by glutamate synthase (NADPH) large chain: gltB; glutamate synthase (NADPH) small chain: KLP28_01920.
L-Glutamate <=> (S)-1-Pyrroline-5-carboxylate. (S)-1-Pyrroline-5-carboxylate + NAD+ + 2 H2O <=> L-Glutamate + NADH + H+ (R00707, EC 1.2.1.88). Catalysed by 1-pyrroline-5-carboxylate dehydrogenase: pruA.
2-Oxoglutarate <=> L-Glutamate. L-Glutamate + NAD+ + H2O <=> 2-Oxoglutarate + Ammonia + NADH + H+ (R00243, EC 1.4.1.2). Catalysed by glutamate dehydrogenase: KLP28_10665.
(4R)-4-Hydroxy-2-oxoglutarate <=> L-erythro-4-Hydroxyglutamate. L-erythro-4-Hydroxyglutamate + 2-Oxoglutarate <=> (4R)-4-Hydroxy-2-oxoglutarate + L-Glutamate (R05052, EC 2.6.1.1). Catalysed by aspartate aminotransferase: KLP28_05405.
L-erythro-4-Hydroxyglutamate <=> L-1-Pyrroline-3-hydroxy-5-carboxylate. L-1-Pyrroline-3-hydroxy-5-carboxylate + NAD+ + 2 H2O <=> L-erythro-4-Hydroxyglutamate + NADH + H+ (R04444, EC 1.2.1.88). Catalysed by 1-pyrroline-5-carboxylate dehydrogenase: pruA.
L-erythro-4-Hydroxyglutamate <=> L-1-Pyrroline-3-hydroxy-5-carboxylate. L-1-Pyrroline-3-hydroxy-5-carboxylate + NADP+ + 2 H2O <=> L-erythro-4-Hydroxyglutamate + NADPH + H+ (R04445, EC 1.2.1.88). Catalysed by 1-pyrroline-5-carboxylate dehydrogenase: pruA.
L-erythro-4-Hydroxyglutamate <=> L-4-Hydroxyglutamate semialdehyde. L-erythro-4-Hydroxyglutamate + NADH + H+ <=> L-4-Hydroxyglutamate semialdehyde + NAD+ + H2O (R05051, EC 1.2.1.88). Catalysed by 1-pyrroline-5-carboxylate dehydrogenase: pruA.
Glyoxylate <=> Glycolate. Glycolate + Acceptor <=> Glyoxylate + Reduced acceptor (R00476, EC 1.1.99.14). Catalysed by glycolate dehydrogenase FAD-linked subunit: KLP28_14145.
Glycine <=> L-Threonine. L-Threonine <=> Glycine + Acetaldehyde (R00751, EC 4.1.2.48). Catalysed by threonine aldolase: KLP28_02370.
alpha-Aminopropiononitrile <=> Alanine. alpha-Aminopropiononitrile + 2 H2O <=> Alanine + Ammonia (R03542, EC 3.5.5.1). Catalysed by nitrilase: KLP28_17240.

Name of this pathway: Metabolic pathways - Nocardioidaceae bacterium TYQ2
KEGG pathway nbt01100
